MJR8396C (wtscott31/megasphaera-mjr8396c-gem): 5-aminoimidazole ribonucleotide biosynthesis II
Organism: an organism or community that the file does not name
3 reactions and 3 genes.

1. 5-phosphoribosylamine:diphosphate phospho-alpha-D-ribosyltransferase (glutamate-amidating) (rxn00790_c0), EC 2.4.2.14
   H2O + L-Glutamine + PRPP -> PPi + H+ + L-Glutamate + 5-Phosphoribosylamine  (cytosol)
   Genes: KQ958206_1_169

2. 5-Phospho-D-ribosylamine:glycine ligase (ADP-forming) (rxn02895_c0), EC 6.3.4.13
   ATP + Glycine + 5-Phosphoribosylamine -> Phosphate + H+ + ADP + GAR  (cytosol)
   Genes: KQ958206_1_173

3. 2-(Formamido)-N1-(5-phosphoribosyl)acetamidine cyclo-ligase (ADP-forming) (rxn02937_c0), EC 6.3.3.1
   ATP + 5'-Phosphoribosylformylglycinamidine -> Phosphate + H+ + ADP + AIR  (cytosol)
   Genes: KQ958206_1_170